AGORA2 Helicobacter pylori Lithuania75: Fatty acid synthesis
Organism: Helicobacter pylori Lithuania75
99 reactions and 6 genes.
Reactions are grouped by the subsystem they have in other AGORA2 strains.

reaction | equation | compartment | EC | gene rule | PMID
3OAS2M3: 2-methylpropionyl-ACPmalonyl-[acyl-carrier-protein] C-acyltransferase (decarboxylating) | 2-methylpropionyl-ACP,isobutyryl-ACP + H+ + Malonyl-[acyl-carrier protein] => 4-methyl-3-oxo-pentanoyl-ACP + acyl carrier protein + CO2 | cytoplasm | 2.3.1.41 | HPLT_RS01015 and HPLT_RS02715 | -
3OAR4M5: 4-methyl-3-oxo-pentanoyl-ACPNADP+ oxidoreductase | 4-methyl-3-oxo-pentanoyl-ACP + H+ + NADPH <=> 4-methyl-3-hydroxy-pentanoyl-ACP + NADP+ | cytoplasm | 1.1.1.100 | HPLT_RS02180 or HPLT_RS02725 | -
3OAS3M4: 3-methylbutanoyl-ACPmalonyl-[acyl-carrier-protein] C-acyltransferase (decarboxylating) | 3-methylbutanoyl-ACP,isovaleryl-ACP + H+ + Malonyl-[acyl-carrier protein] => 5-methyl-3-oxo-hexanoyl-ACP + acyl carrier protein + CO2 | cytoplasm | 2.3.1.41 | HPLT_RS02715 and HPLT_RS01015 | -
3OAR5M6: 5-methyl-3-oxo-hexanoyl-ACPNADP+ oxidoreductase | 5-methyl-3-oxo-hexanoyl-ACP + H+ + NADPH <=> 5-methyl-3-hydroxy-hexanoyl-ACP + NADP+ | cytoplasm | 1.1.1.100 | HPLT_RS02725 or HPLT_RS02180 | -
3HAD5M6: 5-methyl-3-hydroxy-hexanoyl-ACP hydro-lyase | 5-methyl-3-hydroxy-hexanoyl-ACP => 5-methyl-trans-hex-2-enoyl-ACP + H2O | cytoplasm | 4.2.1.59 | - | -
EAR5M6x: 5-methyl-trans-hex-2-enoyl-ACPNAD+ oxidoreductase (A-specific) | 5-methyl-trans-hex-2-enoyl-ACP + H+ + NADH => 5-methyl-hexanoyl-ACP + NAD+ | cytoplasm | 1.3.1.9 | HPLT_RS00980 | -
3OAS5M6: 5-methyl-hexanoyl-ACPmalonyl-[acyl-carrier-protein] C-acyltransferase (decarboxylating) | 5-methyl-hexanoyl-ACP + H+ + Malonyl-[acyl-carrier protein] => 7-methyl-3-oxo-octanoyl-ACP + acyl carrier protein + CO2 | cytoplasm | 2.3.1.41 | HPLT_RS02715 and HPLT_RS01015 | -
3OAR7M8: 7-methyl-3-oxo-octanoyl-ACPNADP+ oxidoreductase | 7-methyl-3-oxo-octanoyl-ACP + H+ + NADPH <=> 7-methyl-3-hydroxy-octanoyl-ACP + NADP+ | cytoplasm | 1.1.1.100 | HPLT_RS02180 or HPLT_RS02725 | -
3HAD7M8: 7-methyl-3-hydroxy-octanoyl-ACP hydro-lyase | 7-methyl-3-hydroxy-octanoyl-ACP => 7-methyl-trans-oct-2-enoyl-ACP + H2O | cytoplasm | 4.2.1.59 | - | -
EAR7M8x: 7-methyl-trans-oct-2-enoyl-ACPNAD+ oxidoreductase (A-specific) | 7-methyl-trans-oct-2-enoyl-ACP + H+ + NADH => 7-methyl-octanoyl-ACP + NAD+ | cytoplasm | 1.3.1.9 | HPLT_RS00980 | -
3OAS7M8: 7-methyl-octanoyl-ACPmalonyl-[acyl-carrier-protein] C-acyltransferase (decarboxylating) | 7-methyl-octanoyl-ACP + H+ + Malonyl-[acyl-carrier protein] => 9-methyl-3-oxo-decanoyl-ACP + acyl carrier protein + CO2 | cytoplasm | 2.3.1.41 | HPLT_RS01015 and HPLT_RS02715 | -
3OAR9M10: 9-methyl-3-oxo-decanoyl-ACPNADP+ oxidoreductase | 9-methyl-3-oxo-decanoyl-ACP + H+ + NADPH <=> 9-methyl-3-hydroxy-decanoyl-ACP + NADP+ | cytoplasm | 1.1.1.100 | HPLT_RS02725 or HPLT_RS02180 | -
3HAD9M10: 9-methyl-3-hydroxy-decanoyl-ACP hydro-lyase | 9-methyl-3-hydroxy-decanoyl-ACP => 9-methyl-trans-dec-2-enoyl-ACP + H2O | cytoplasm | 4.2.1.59 | - | -
EAR9M10x: 9-methyl-trans-dec-2-enoyl-ACPNAD+ oxidoreductase (A-specific) | 9-methyl-trans-dec-2-enoyl-ACP + H+ + NADH => 9-methyl-decanoyl-ACP + NAD+ | cytoplasm | 1.3.1.9 | HPLT_RS00980 | -
3OAS9M10: 9-methyl-decanoyl-ACPmalonyl-[acyl-carrier-protein] C-acyltransferase (decarboxylating) | 9-methyl-decanoyl-ACP + H+ + Malonyl-[acyl-carrier protein] => 11-methyl-3-oxo-dodecanoyl-ACP + acyl carrier protein + CO2 | cytoplasm | 2.3.1.41 | HPLT_RS01015 and HPLT_RS02715 | -
3OAR11M12: 11-methyl-3-oxo-dodecanoyl-ACPNADP+ oxidoreductase | 11-methyl-3-oxo-dodecanoyl-ACP + H+ + NADPH <=> 11-methyl-3-hydroxy-dodecanoyl-ACP + NADP+ | cytoplasm | 1.1.1.100 | HPLT_RS02180 or HPLT_RS02725 | -
3HAD11M12: 11-methyl-3-hydroxy-dodecanoyl-ACP hydro-lyase | 11-methyl-3-hydroxy-dodecanoyl-ACP => 11-methyl-trans-dodec-2-enoyl-ACP + H2O | cytoplasm | 4.2.1.59 | - | -
EAR11M12x: 11-methyl-trans-dodec-2-enoyl-ACPNAD+ oxidoreductase (A-specific) | 11-methyl-trans-dodec-2-enoyl-ACP + H+ + NADH => 11-methyl-dodecanoyl-ACP + NAD+ | cytoplasm | 1.3.1.9 | HPLT_RS00980 | -
3OAS11M12: 11-methyl-dodecanoyl-ACPmalonyl-[acyl-carrier-protein] C-acyltransferase (decarboxylating) | 11-methyl-dodecanoyl-ACP + H+ + Malonyl-[acyl-carrier protein] => 13-methyl-3-oxo-tetra-decanoyl-ACP + acyl carrier protein + CO2 | cytoplasm | 2.3.1.41 | HPLT_RS01015 and HPLT_RS02715 | -
3OAR13M14: 13-methyl-3-oxo-tetra-decanoyl-ACPNADP+ oxidoreductase | 13-methyl-3-oxo-tetra-decanoyl-ACP + H+ + NADPH <=> 13-methyl-3-hydroxy-tetra-decanoyl-ACP + NADP+ | cytoplasm | 1.1.1.100 | HPLT_RS02180 or HPLT_RS02725 | -
3HAD13M14: 13-methyl-3-hydroxy-tetra-decanoyl-ACP hydro-lyase | 13-methyl-3-hydroxy-tetra-decanoyl-ACP => 13-methyl-trans-tetra-dec-2-enoyl-ACP + H2O | cytoplasm | 4.2.1.59 | - | -
EAR13M14x: 13-methyl-trans-tetra-dec-2-enoyl-ACPNAD+ oxidoreductase (A-specific) | 13-methyl-trans-tetra-dec-2-enoyl-ACP + H+ + NADH => 13-methyl-tetra-decanoyl-ACP + NAD+ | cytoplasm | 1.3.1.9 | HPLT_RS00980 | -
3OAS13M14: 13-methyl-tetra-decanoyl-ACPmalonyl-[acyl-carrier-protein] C-acyltransferase (decarboxylating) | 13-methyl-tetra-decanoyl-ACP + H+ + Malonyl-[acyl-carrier protein] => 15-methyl-3-oxo-hexa-decanoyl-ACP + acyl carrier protein + CO2 | cytoplasm | 2.3.1.41 | HPLT_RS02715 and HPLT_RS01015 | -
3OAR15M16: 15-methyl-3-oxo-hexa-decanoyl-ACPNADP+ oxidoreductase | 15-methyl-3-oxo-hexa-decanoyl-ACP + H+ + NADPH <=> 15-methyl-3-hydroxy-hexa-decanoyl-ACP + NADP+ | cytoplasm | 1.1.1.100 | HPLT_RS02180 or HPLT_RS02725 | -
3HAD15M16: 15-methyl-3-hydroxy-hexa-decanoyl-ACP hydro-lyase | 15-methyl-3-hydroxy-hexa-decanoyl-ACP => 15-methyl-trans-hexa-dec-2-enoyl-ACP + H2O | cytoplasm | 4.2.1.59 | - | -
EAR15M16x: 15-methyl-trans-hexa-dec-2-enoyl-ACPNAD+ oxidoreductase (A-specific) | 15-methyl-trans-hexa-dec-2-enoyl-ACP + H+ + NADH => 15-methyl-hexa-decanoyl-ACP + NAD+ | cytoplasm | 1.3.1.9 | HPLT_RS00980 | -
3OAS4M3O6: 4-methyl-3-oxo-hexanoyl-ACPmalonyl-[acyl-carrier-protein] C-acyltransferase (decarboxylating) | 2-methylbutanoyl-ACP,2-methylbutyryl-ACP + H+ + Malonyl-[acyl-carrier protein] => 4-methyl-3-oxo-hexanoyl-ACP + acyl carrier protein + CO2 | cytoplasm | 2.3.1.41 | HPLT_RS01015 and HPLT_RS02715 | -
3OAR4M6: 4-methyl-3-oxo-hexanoyl-ACPNADP+ oxidoreductase | 4-methyl-3-oxo-hexanoyl-ACP + H+ + NADPH <=> 4-methyl-3-hydroxy-hexanoyl-ACP + NADP+ | cytoplasm | 1.1.1.100 | HPLT_RS02180 or HPLT_RS02725 | -
3HAD4M6: 4-methyl-3-hydroxy-hexanoyl-ACP hydro-lyase | 4-methyl-3-hydroxy-hexanoyl-ACP => 4-methyl-trans-hex-2-enoyl-ACP + H2O | cytoplasm | 4.2.1.59 | - | -
EAR4M6x: 4-methyl-trans-hex-2-enoyl-ACPNAD+ oxidoreductase (A-specific) | 4-methyl-trans-hex-2-enoyl-ACP + H+ + NADH => 4-methyl-hexanoyl-ACP + NAD+ | cytoplasm | 1.3.1.9 | HPLT_RS00980 | -
3OAS4M6: 4-methyl-hexanoyl-ACPmalonyl-[acyl-carrier-protein] C-acyltransferase (decarboxylating) | 4-methyl-hexanoyl-ACP + H+ + Malonyl-[acyl-carrier protein] => 6-methyl-3-oxo-octanoyl-ACP + acyl carrier protein + CO2 | cytoplasm | 2.3.1.41 | HPLT_RS02715 and HPLT_RS01015 | -
3OAR6M8: 6-methyl-3-oxo-octanoyl-ACPNADP+ oxidoreductase | 6-methyl-3-oxo-octanoyl-ACP + H+ + NADPH <=> 6-methyl-3-hydroxy-octanoyl-ACP + NADP+ | cytoplasm | 1.1.1.100 | HPLT_RS02725 or HPLT_RS02180 | -
3HAD6M8: 6-methyl-3-hydroxy-octanoyl-ACP hydro-lyase | 6-methyl-3-hydroxy-octanoyl-ACP => 6-methyl-trans-oct-2-enoyl-ACP + H2O | cytoplasm | 4.2.1.59 | - | -
EAR6M8x: 6-methyl-trans-oct-2-enoyl-ACPNAD+ oxidoreductase (A-specific) | 6-methyl-trans-oct-2-enoyl-ACP + H+ + NADH => 6-methyl-octanoyl-ACP + NAD+ | cytoplasm | 1.3.1.9 | HPLT_RS00980 | -
3OAS6M8: 6-methyl-octanoyl-ACPmalonyl-[acyl-carrier-protein] C-acyltransferase (decarboxylating) | 6-methyl-octanoyl-ACP + H+ + Malonyl-[acyl-carrier protein] => 8-methyl-3-oxo-decanoyl-ACP + acyl carrier protein + CO2 | cytoplasm | 2.3.1.41 | HPLT_RS01015 and HPLT_RS02715 | -
3OAR8M10: 8-methyl-3-oxo-decanoyl-ACPNADP+ oxidoreductase | 8-methyl-3-oxo-decanoyl-ACP + H+ + NADPH <=> 8-methyl-3-hydroxy-decanoyl-ACP + NADP+ | cytoplasm | 1.1.1.100 | HPLT_RS02180 or HPLT_RS02725 | -
3HAD8M10: 8-methyl-3-hydroxy-decanoyl-ACP hydro-lyase | 8-methyl-3-hydroxy-decanoyl-ACP => 8-methyl-trans-dec-2-enoyl-ACP + H2O | cytoplasm | 4.2.1.59 | - | -
EAR8M10x: 8-methyl-trans-dec-2-enoyl-ACPNAD+ oxidoreductase (A-specific) | 8-methyl-trans-dec-2-enoyl-ACP + H+ + NADH => 8-methyl-decanoyl-ACP + NAD+ | cytoplasm | 1.3.1.9 | HPLT_RS00980 | -
3OAS8M10: 8-methyl-decanoyl-ACPmalonyl-[acyl-carrier-protein] C-acyltransferase (decarboxylating) | 8-methyl-decanoyl-ACP + H+ + Malonyl-[acyl-carrier protein] => 10-methyl-3-oxo-dodecanoyl-ACP + acyl carrier protein + CO2 | cytoplasm | 2.3.1.41 | HPLT_RS01015 and HPLT_RS02715 | -
3OAR10M12: 10-methyl-3-oxo-dodecanoyl-ACPNADP+ oxidoreductase | 10-methyl-3-oxo-dodecanoyl-ACP + H+ + NADPH <=> 10-methyl-3-hydroxy-dodecanoyl-ACP + NADP+ | cytoplasm | 1.1.1.100 | HPLT_RS02725 or HPLT_RS02180 | -
3HAD10M12: 10-methyl-3-hydroxy-dodecanoyl-ACP hydro-lyase | 10-methyl-3-hydroxy-dodecanoyl-ACP => 10-methyl-trans-dodec-2-enoyl-ACP + H2O | cytoplasm | 4.2.1.59 | - | -
EAR10M12x: 10-methyl-trans-dodec-2-enoyl-ACPNAD+ oxidoreductase (A-specific) | 10-methyl-trans-dodec-2-enoyl-ACP + H+ + NADH => 10-methyl-dodecanoyl-ACP + NAD+ | cytoplasm | 1.3.1.9 | HPLT_RS00980 | -
3OAS10M12: 10-methyl-dodecanoyl-ACPmalonyl-[acyl-carrier-protein] C-acyltransferase (decarboxylating) | 10-methyl-dodecanoyl-ACP + H+ + Malonyl-[acyl-carrier protein] => 12-methyl-3-oxo-tetra-decanoyl-ACP + acyl carrier protein + CO2 | cytoplasm | 2.3.1.41 | HPLT_RS01015 and HPLT_RS02715 | -
3OAR12M14: 12-methyl-3-oxo-tetra-decanoyl-ACPNADP+ oxidoreductase | 12-methyl-3-oxo-tetra-decanoyl-ACP + H+ + NADPH <=> 12-methyl-3-hydroxy-tetra-decanoyl-ACP + NADP+ | cytoplasm | 1.1.1.100 | HPLT_RS02180 or HPLT_RS02725 | -
3HAD12M14: 12-methyl-3-hydroxy-tetra-decanoyl-ACP hydro-lyase | 12-methyl-3-hydroxy-tetra-decanoyl-ACP => 12-methyl-trans-tetra-dec-2-enoyl-ACP + H2O | cytoplasm | 4.2.1.59 | - | -
EAR12M14x: 12-methyl-trans-tetra-dec-2-enoyl-ACPNAD+ oxidoreductase (A-specific) | 12-methyl-trans-tetra-dec-2-enoyl-ACP + H+ + NADH => 12-methyl-tetra-decanoyl-ACP + NAD+ | cytoplasm | 1.3.1.9 | HPLT_RS00980 | -
3OAS12M14: 12-methyl-tetra-decanoyl-ACPmalonyl-[acyl-carrier-protein] C-acyltransferase (decarboxylating) | 12-methyl-tetra-decanoyl-ACP + H+ + Malonyl-[acyl-carrier protein] => 14-methyl-3-oxo-hexa-decanoyl-ACP + acyl carrier protein + CO2 | cytoplasm | 2.3.1.41 | HPLT_RS02715 and HPLT_RS01015 | -
3OAR14M16: 14-methyl-3-oxo-hexa-decanoyl-ACPNADP+ oxidoreductase | 14-methyl-3-oxo-hexa-decanoyl-ACP + H+ + NADPH <=> 14-methyl-3-hydroxy-hexa-decanoyl-ACP + NADP+ | cytoplasm | 1.1.1.100 | HPLT_RS02725 or HPLT_RS02180 | -
3HAD14M16: 14-methyl-3-hydroxy-hexa-decanoyl-ACP hydro-lyase | 14-methyl-3-hydroxy-hexa-decanoyl-ACP => 14-methyl-trans-hexa-dec-2-enoyl-ACP + H2O | cytoplasm | 4.2.1.59 | - | -
EAR14M16x: 14-methyl-trans-hexa-dec-2-enoyl-ACPNAD+ oxidoreductase (A-specific) | 14-methyl-trans-hexa-dec-2-enoyl-ACP + H+ + NADH => 14-methyl-hexa-decanoyl-ACP + NAD+ | cytoplasm | 1.3.1.9 | HPLT_RS00980 | -
EAR10M11x: 10-methyl-trans-undec-2-enoyl-ACPNAD+ oxidoreductase (A-specific) | 10-methyl-trans-undec-2-enoyl-ACP + H+ + NADH => 10-methyl-undecanoyl-ACP + NAD+ | cytoplasm | 1.3.1.9 | HPLT_RS00980 | -
3OAS10M11: 10-methyl-undecanoyl-ACPmalonyl-[acyl-carrier-protein] C-acyltransferase (decarboxylating) | 10-methyl-undecanoyl-ACP + H+ + Malonyl-[acyl-carrier protein] => 12-methyl-3-oxo-tridecanoyl-ACP + acyl carrier protein + CO2 | cytoplasm | 2.3.1.41 | HPLT_RS02715 and HPLT_RS01015 | -
3OAR12M13: 12-methyl-3-oxo-tridecanoyl-ACPNADP+ oxidoreductase | 12-methyl-3-oxo-tridecanoyl-ACP + H+ + NADPH <=> 12-methyl-3-hydroxy-tridecanoyl-ACP + NADP+ | cytoplasm | 1.1.1.100 | HPLT_RS02725 or HPLT_RS02180 | -
EAR12M13x: 12-methyl-trans-tridec-2-enoyl-ACPNAD+ oxidoreductase (A-specific) | 12-methyl-trans-tridec-2-enoyl-ACP + H+ + NADH => 12-methyl-tridecanoyl-ACP + NAD+ | cytoplasm | 1.3.1.9 | HPLT_RS00980 | -
3OAS12M13: 12-methyl-tridecanoyl-ACPmalonyl-[acyl-carrier-protein] C-acyltransferase (decarboxylating) | 12-methyl-tridecanoyl-ACP + H+ + Malonyl-[acyl-carrier protein] => 14-methyl-3-oxo-pentadecanoyl-ACP + acyl carrier protein + CO2 | cytoplasm | 2.3.1.41 | HPLT_RS01015 and HPLT_RS02715 | -
3OAR14M15: 14-methyl-3-oxo-pentadecanoyl-ACPNADP+ oxidoreductase | 14-methyl-3-oxo-pentadecanoyl-ACP + H+ + NADPH <=> 14-methyl-3-hydroxy-pentadecanoyl-ACP + NADP+ | cytoplasm | 1.1.1.100 | HPLT_RS02180 or HPLT_RS02725 | -
EAR14M15x: 14-methyl-trans-pentadec-2-enoyl-ACPNAD+ oxidoreductase (A-specific) | 14-methyl-trans-pentadec-2-enoyl-ACP + H+ + NADH => 14-methyl-pentadecanoyl-ACP + NAD+ | cytoplasm | 1.3.1.9 | HPLT_RS00980 | -
EAR160x: enoyl-[acyl-carrier-protein] reductase (NADH) (n-C16:0) | H+ + NADH + trans-Hexadec-2-enoyl-[acyl-carrier protein] => NAD+ + Palmitoyl-ACP (n-C16:0ACP) | cytoplasm | 1.3.1.9 | HPLT_RS00980 | -
3OAS180: 3-oxoacyl-[acyl-carrier-protein] synthase (n-C18:0) | H+ + Malonyl-[acyl-carrier protein] + Palmitoyl-ACP (n-C16:0ACP) => 3-Oxooctadecanoyl-[acyl-carrier protein] + acyl carrier protein + CO2 | cytoplasm | 2.3.1.41 | HPLT_RS01015 and HPLT_RS02715 | -
3OAR180: 3-oxoacyl-[acyl-carrier-protein] reductase (n-C18:0) | 3-Oxooctadecanoyl-[acyl-carrier protein] + H+ + NADPH <=> (R)-3-Hydroxyoctadecanoyl-[acyl-carrier protein] + NADP+ | cytoplasm | 1.1.1.100 | HPLT_RS02180 or HPLT_RS02725 | -
EAR180x: enoyl-[acyl-carrier-protein] reductase (NADH) (n-C18:0) | H+ + NADH + trans-octadec-2-enoyl-[acyl-carrier protein] => NAD+ + Octadecanoyl-ACP (n-C18:0ACP) | cytoplasm | 1.3.1.9 | HPLT_RS00980 | -
EAR4M5x: 4-methyl-trans-pent-2-enoyl-ACPNAD+ oxidoreductase (A-specific) | 4-methyl-trans-pent-2-enoyl-ACP + H+ + NADH => 4-methyl-pentanoyl-ACP + NAD+ | cytoplasm | 1.3.1.9 | HPLT_RS00980 | -
3OAS4M5: 4-methyl-pentanoyl-ACPmalonyl-[acyl-carrier-protein] C-acyltransferase (decarboxylating) | 4-methyl-pentanoyl-ACP + H+ + Malonyl-[acyl-carrier protein] => 6-methyl-3-oxo-heptanoyl-ACP + acyl carrier protein + CO2 | cytoplasm | 2.3.1.41 | HPLT_RS02715 and HPLT_RS01015 | -
3OAR6M7: 6-methyl-3-oxo-heptanoyl-ACPNADP+ oxidoreductase | 6-methyl-3-oxo-heptanoyl-ACP + H+ + NADPH <=> 6-methyl-3-hydroxy-heptanoyl-ACP + NADP+ | cytoplasm | 1.1.1.100 | HPLT_RS02725 or HPLT_RS02180 | -
EAR6M7x: 6-methyl-trans-hept-2-enoyl-ACPNAD+ oxidoreductase (A-specific) | 6-methyl-trans-hept-2-enoyl-ACP + H+ + NADH => 6-methyl-heptanoyl-ACP + NAD+ | cytoplasm | 1.3.1.9 | HPLT_RS00980 | -
3OAS6M7: 6-methyl-heptanoyl-ACPmalonyl-[acyl-carrier-protein] C-acyltransferase (decarboxylating) | 6-methyl-heptanoyl-ACP + H+ + Malonyl-[acyl-carrier protein] => 8-methyl-3-oxo-nonanoyl-ACP + acyl carrier protein + CO2 | cytoplasm | 2.3.1.41 | HPLT_RS01015 and HPLT_RS02715 | -
3OAR8M9: 8-methyl-3-oxo-nonanoyl-ACPNADP+ oxidoreductase | 8-methyl-3-oxo-nonanoyl-ACP + H+ + NADPH <=> 8-methyl-3-hydroxy-nonanoyl-ACP + NADP+ | cytoplasm | 1.1.1.100 | HPLT_RS02725 or HPLT_RS02180 | -
EAR8M9x: 8-methyl-trans-non-2-enoyl-ACPNAD+ oxidoreductase (A-specific) | 8-methyl-trans-non-2-enoyl-ACP + H+ + NADH => 8-methyl-nonanoyl-ACP + NAD+ | cytoplasm | 1.3.1.9 | HPLT_RS00980 | -
3OAS8M9: 8-methyl-nonanoyl-ACPmalonyl-[acyl-carrier-protein] C-acyltransferase (decarboxylating) | 8-methyl-nonanoyl-ACP + H+ + Malonyl-[acyl-carrier protein] => 10-methyl-3-oxo-undecanoyl-ACP + acyl carrier protein + CO2 | cytoplasm | 2.3.1.41 | HPLT_RS02715 and HPLT_RS01015 | -
3OAR10M11: 10-methyl-3-oxo-undecanoyl-ACPNADP+ oxidoreductase | 10-methyl-3-oxo-undecanoyl-ACP + H+ + NADPH <=> 10-methyl-3-hydroxy-undecanoyl-ACP + NADP+ | cytoplasm | 1.1.1.100 | HPLT_RS02725 or HPLT_RS02180 | -
FACOAL140i: Fatty-Acid- Coenzyme A Ligase (Tetradecanoate) | ATP + CoA + tetradecanoate (n-C14:0) => AMP + Diphosphate + Tetradecanoyl-CoA (n-C14:0CoA) | cytoplasm | 6.2.1.3 | - | -
KAS14: beta-ketoacyl-ACP synthase | Acetyl-ACP + H+ + Malonyl-[acyl-carrier protein] => acyl carrier protein + Acetoacetyl-ACP + CO2 | cytoplasm | 2.3.1.41 | HPLT_RS01015 and HPLT_RS02715 | -
3OAR40: 3-oxoacyl-[acyl-carrier-protein] reductase (n-C4:0) | Acetoacetyl-ACP + H+ + NADPH <=> (3R)-3-Hydroxyacyl-[acyl-carrier protein] + NADP+ | cytoplasm | 1.1.1.100 | HPLT_RS02180 or HPLT_RS02725 or WP_001160839.1 | -
3HAD40: 3-hydroxyacyl-[acyl-carrier-protein] dehydratase (n-C4:0) | (3R)-3-Hydroxyacyl-[acyl-carrier protein] => But-2-enoyl-[acyl-carrier protein] + H2O | cytoplasm | 4.2.1.59 | - | -
EAR40x: enoyl-[acyl-carrier-protein] reductase (NADH) (n-C4:0) | But-2-enoyl-[acyl-carrier protein] + H+ + NADH => Butyryl-ACP (n-C4:0ACP) + NAD+ | cytoplasm | 1.3.1.9 | HPLT_RS00980 | -
3OAS60: 3-oxoacyl-[acyl-carrier-protein] synthase (n-C6:0) | Butyryl-ACP (n-C4:0ACP) + H+ + Malonyl-[acyl-carrier protein] => 3-Oxohexanoyl-[acyl-carrier protein] + acyl carrier protein + CO2 | cytoplasm | 2.3.1.41 | HPLT_RS02715 and HPLT_RS01015 | -
3OAR60: 3-oxoacyl-[acyl-carrier-protein] reductase (n-C6:0) | 3-Oxohexanoyl-[acyl-carrier protein] + H+ + NADPH <=> (R)-3-Hydroxyhexanoyl-[acyl-carrier protein] + NADP+ | cytoplasm | 1.1.1.100 | HPLT_RS02180 or HPLT_RS02725 or WP_001160839.1 | -
3HAD60: 3-hydroxyacyl-[acyl-carrier-protein] dehydratase (n-C6:0) | (R)-3-Hydroxyhexanoyl-[acyl-carrier protein] => H2O + trans-Hex-2-enoyl-[acyl-carrier protein] | cytoplasm | 4.2.1.59 | - | -
EAR60x: enoyl-[acyl-carrier-protein] reductase (NADH) (n-C6:0) | H+ + NADH + trans-Hex-2-enoyl-[acyl-carrier protein] => Hexanoyl-ACP (n-C6:0ACP) + NAD+ | cytoplasm | 1.3.1.9 | HPLT_RS00980 | -
3OAS80: 3-oxoacyl-[acyl-carrier-protein] synthase (n-C8:0) | H+ + Hexanoyl-ACP (n-C6:0ACP) + Malonyl-[acyl-carrier protein] => 3-Oxooctanoyl-[acyl-carrier protein] + acyl carrier protein + CO2 | cytoplasm | 2.3.1.41 | HPLT_RS01015 and HPLT_RS02715 | -
3OAR80: 3-oxoacyl-[acyl-carrier-protein] reductase (n-C8:0) | 3-Oxooctanoyl-[acyl-carrier protein] + H+ + NADPH <=> (R)-3-Hydroxyoctanoyl-[acyl-carrier protein] + NADP+ | cytoplasm | 1.1.1.100 | HPLT_RS02180 or HPLT_RS02725 or WP_001160839.1 | -
3HAD80: 3-hydroxyacyl-[acyl-carrier-protein] dehydratase (n-C8:0) | (R)-3-Hydroxyoctanoyl-[acyl-carrier protein] => H2O + trans-Oct-2-enoyl-[acyl-carrier protein] | cytoplasm | 4.2.1.59 | - | -
EAR80x: enoyl-[acyl-carrier-protein] reductase (NADH) (n-C8:0) | H+ + NADH + trans-Oct-2-enoyl-[acyl-carrier protein] => NAD+ + Octanoyl-ACP (n-C8:0ACP) | cytoplasm | 1.3.1.9 | HPLT_RS00980 | -
3OAS100: 3-oxoacyl-[acyl-carrier-protein] synthase (n-C10:0) | H+ + Malonyl-[acyl-carrier protein] + Octanoyl-ACP (n-C8:0ACP) => 3-Oxodecanoyl-[acyl-carrier protein] + acyl carrier protein + CO2 | cytoplasm | 2.3.1.41 | HPLT_RS02715 and HPLT_RS01015 | -
3OAR100: 3-oxoacyl-[acyl-carrier-protein] reductase (n-C10:0) | 3-Oxodecanoyl-[acyl-carrier protein] + H+ + NADPH <=> (R)-3-Hydroxydecanoyl-[acyl-carrier protein] + NADP+ | cytoplasm | 1.1.1.100 | HPLT_RS02725 or HPLT_RS02180 or WP_001160839.1 | -
3HAD100: 3-hydroxyacyl-[acyl-carrier-protein] dehydratase (n-C10:0) | (R)-3-Hydroxydecanoyl-[acyl-carrier protein] => H2O + trans-Dec-2-enoyl-[acyl-carrier protein] | cytoplasm | 4.2.1.59 | - | -
EAR100x: enoyl-[acyl-carrier-protein] reductase (NADH) (n-C10:0) | H+ + NADH + trans-Dec-2-enoyl-[acyl-carrier protein] => Decanoyl-ACP (n-C10:0ACP) + NAD+ | cytoplasm | 1.3.1.9 | HPLT_RS00980 | -
3OAS120: 3-oxoacyl-[acyl-carrier-protein] synthase (n-C12:0) | Decanoyl-ACP (n-C10:0ACP) + H+ + Malonyl-[acyl-carrier protein] => 3-Oxododecanoyl-[acyl-carrier protein] + acyl carrier protein + CO2 | cytoplasm | 2.3.1.41 | HPLT_RS02715 and HPLT_RS01015 | -
3OAR120: 3-oxoacyl-[acyl-carrier-protein] reductase (n-C12:0) | 3-Oxododecanoyl-[acyl-carrier protein] + H+ + NADPH <=> (R)-3-Hydroxydodecanoyl-[acyl-carrier protein] + NADP+ | cytoplasm | 1.1.1.100 | HPLT_RS02180 or HPLT_RS02725 or WP_001160839.1 | -
3HAD120: 3-hydroxyacyl-[acyl-carrier-protein] dehydratase (n-C12:0) | (R)-3-Hydroxydodecanoyl-[acyl-carrier protein] => H2O + trans-Dodec-2-enoyl-[acyl-carrier protein] | cytoplasm | 4.2.1.59 | - | -
EAR120x: enoyl-[acyl-carrier-protein] reductase (NADH) (n-C12:0) | H+ + NADH + trans-Dodec-2-enoyl-[acyl-carrier protein] => Dodecanoyl-ACP (n-C12:0ACP) + NAD+ | cytoplasm | 1.3.1.9 | HPLT_RS00980 | -
3OAS140: 3-oxoacyl-[acyl-carrier-protein] synthase (n-C14:0) | Dodecanoyl-ACP (n-C12:0ACP) + H+ + Malonyl-[acyl-carrier protein] => 3-Oxotetradecanoyl-[acyl-carrier protein] + acyl carrier protein + CO2 | cytoplasm | 2.3.1.41 | HPLT_RS02715 and HPLT_RS01015 | -
3OAR140: 3-oxoacyl-[acyl-carrier-protein] reductase (n-C14:0) | 3-Oxotetradecanoyl-[acyl-carrier protein] + H+ + NADPH <=> (R)-3-Hydroxytetradecanoyl-[acyl-carrier protein] + NADP+ | cytoplasm | 1.1.1.100 | HPLT_RS02725 or HPLT_RS02180 or WP_001160839.1 | -
3HAD140: 3-hydroxyacyl-[acyl-carrier-protein] dehydratase (n-C14:0) | (R)-3-Hydroxytetradecanoyl-[acyl-carrier protein] => H2O + trans-Tetradec-2-enoyl-[acyl-carrier protein] | cytoplasm | 4.2.1.59 | - | -
EAR140x: enoyl-[acyl-carrier-protein] reductase (NADH) (n-C14:0) | H+ + NADH + trans-Tetradec-2-enoyl-[acyl-carrier protein] => Myristoyl-ACP (n-C14:0ACP) + NAD+ | cytoplasm | 1.3.1.9 | HPLT_RS00980 | -
3OAS160: 3-oxoacyl-[acyl-carrier-protein] synthase (n-C16:0) | H+ + Malonyl-[acyl-carrier protein] + Myristoyl-ACP (n-C14:0ACP) => 3-Oxohexadecanoyl-[acyl-carrier protein] + acyl carrier protein + CO2 | cytoplasm | 2.3.1.41 | HPLT_RS02715 and HPLT_RS01015 | -
3OAR160: 3-oxoacyl-[acyl-carrier-protein] reductase (n-C16:0) | 3-Oxohexadecanoyl-[acyl-carrier protein] + H+ + NADPH <=> R-3-hydroxypalmitoyl-[acyl-carrier protein] + NADP+ | cytoplasm | 1.1.1.100 | HPLT_RS02180 or HPLT_RS02725 or WP_001160839.1 | -
C180SN: Fatty acid biosynthesis (n-C18:0) | Acetoacetyl-ACP + 23 H+ + 7 Malonyl-[acyl-carrier protein] + 16 NADPH => 7 acyl carrier protein + 7 CO2 + 8 H2O + 16 NADP+ + Octadecanoyl-ACP (n-C18:0ACP) | cytoplasm | - | - | -
r1314: Fatty Acid Synthase Polyunsaturated Fatty Acid Biosynthesis | 3-Oxostearoyl-ACP + H+ + NADPH => 3-Hydroxystearoyl-ACP + NADP+ | cytoplasm | 2.3.1.85 | WP_001160839.1 | -